De Novo Triacylglycerol Biosynthesis TG(i-20:0/i-17:0/a-13:0) (SMP0040517, PW041421)

Organism: Homo sapiens
Category: Metabolic

Description:
A triglyceride (TG, triacylglycerol, TAG, or triacylglyceride) is an ester derived from glycerol and three fatty acids. Triglycerides are the main constituents of body fat in humans and other animals, as well as vegetable fat. They are also present in the blood to enable the bidirectional transference of adipose fat and blood glucose from the liver, and are a major component of human skin oils. (Wikipedia) De novo biosynthesis of triglycerides is also known as the phosphatidic acid pathway, and it is mainly associated with the liver and adipose tissue. All membrane-localized enzymes are coloured dark green in the image. First, dihydroxyacetone phosphate (or glycerone phosphate) from glycolysis is used by the cytosolic enzyme glycerol-3-phosphate dehydrogenase [NAD(+)] to synthesize sn-glycerol 3-phosphate. Second, the mitochondrial outer membrane enzyme glycerol-3-phosphate acyltransferase esterifies an acyl-group to the sn-1 position of sn-glycerol 3-phosphate to form 1-acyl-sn-glycerol 3-phosphate (lysophosphatidic acid or LPA). The next three steps are localized to the endoplasmic reticulum membrane. The enzyme 1-acyl-sn-glycerol-3-phosphate acyltransferase converts LPA into phosphatidic acid (1,2-diacyl-sn-glycerol 3-phosphate) by esterifying an acyl-group to the sn-2 position of the glycerol backbone. Next, magnesium-dependent phosphatidate phosphatase catalyzes the conversion of phosphatidic acid into diacylglycerol. Last, the enzyme diacylglycerol O-acyltransferase synthesizes triacylglycerol from diacylglycerol and a fatty acyl-CoA.

Reactions:
1. NADH + Dihydroxyacetone phosphate + Hydrogen Ion => NAD + Glycerol 3-phosphate; enzyme: Glycerol-3-phosphate dehydrogenase [NAD(+)], cytoplasmic (GPD1)
2. Isoeicosanoyl-CoA + Glycerol 3-phosphate => Coenzyme A + LPA(i-20:0/0:0); enzyme: Glycerol-3-phosphate acyltransferase 1, mitochondrial (GPAM)
3. LPA(i-20:0/0:0) + Isoheptadecanoyl-CoA => Coenzyme A + PA(i-20:0/i-17:0); enzyme: 1-acyl-sn-glycerol-3-phosphate acyltransferase alpha (AGPAT1)
4. Water + PA(i-20:0/i-17:0) => DG(i-20:0/i-17:0/0:0) + Phosphate; enzyme: Phosphatidate phosphatase LPIN1 (LPIN1)
5. Anteisotridecanoyl-CoA + DG(i-20:0/i-17:0/0:0) => Coenzyme A + TG(i-20:0/i-17:0/a-13:0); enzyme: Diacylglycerol O-acyltransferase 1 (DGAT1)

Linked pathways:
Glycolysis via Dihydroxyacetone phosphate

Proteins:
Glycerol-3-phosphate acyltransferase 1, mitochondrial (GPAM, Q9HCL2); Glycerol-3-phosphate dehydrogenase [NAD(+)], cytoplasmic (GPD1, P21695); 1-acyl-sn-glycerol-3-phosphate acyltransferase alpha (AGPAT1, Q99943); Diacylglycerol O-acyltransferase 1 (DGAT1, O75907); Phosphatidate phosphatase LPIN1 (LPIN1, Q14693)

Metabolites:
Anteisotridecanoyl-CoA; Coenzyme A; DG(i-20:0/i-17:0/0:0); Dihydroxyacetone phosphate; Glycerol 3-phosphate; Hydrogen Ion; Isoeicosanoyl-CoA; Isoheptadecanoyl-CoA; LPA(i-20:0/0:0); NAD; NADH; PA(i-20:0/i-17:0); Phosphate; TG(i-20:0/i-17:0/a-13:0); Water

References:
PMID 18238778, PMID 21873652, PMID 16214399, PMID 8944226, PMID 24549054, PMID 7772607, PMID 14702039, PMID 17974005